# Secondary Metabolites: Enterobacterial Common Antigen Biosynthesis (SMP0457145)

Organism: Escherichia coli APEC O1
Category: Metabolite Pathway / Metabolic
Propagated by homology from SMP0000975

## Summary
The biosynthesis of a enterobacterial common antigen can begin with a di-trans,octa-cis-undecaprenyl phosphate interacts with a Uridine diphosphate-N-acetylglucosamine through undecaprenyl-phosphate α-N-acetylglucosaminyl transferase resulting in a N-acetyl-α-D-glucosaminyl-diphospho-ditrans,octacis-undecaprenol and a Uridine 5'-monophosphate. The N-acetyl-α-D-glucosaminyl-diphospho-ditrans,octacis-undecaprenol then reacts with an UDP-ManNAcA from the Amino sugar and nucleotide sugar metabolism pathway. This reaction is metabolized by a UDP-N-acetyl-D-mannosaminuronic acid transferase resulting in a uridine 5' diphosphate, a hydrogen ion and a Undecaprenyl N-acetyl-glucosaminyl-N-acetyl-mannosaminuronate-4-acetamido-4,6-dideoxy-D-galactose pyrophosphate. Glucose 1 phosphate can be metabolize by interacting with a hydrogen ion and a thymidine 5-triphosphate by either reacting with a dTDP-glucose pyrophosphorylase or a dTDP-glucose pyrophosphorylase 2 resulting in the release of a pyrophosphate and a dTDP-D-glucose. The latter compound is then dehydrated through an dTDP-glucose 4,6-dehydratase 2 resulting in water and dTDP-4-dehydro-6-deoxy-D-glucose. The latter compound interacts with L-glutamic acid through a dTDP-4-dehydro-6-deoxy-D-glucose transaminase resulting in the release of oxoglutaric acid and dTDP-thomosamine. The latter compound interacts with acetyl-coa through a dTDP-fucosamine acetyltransferase resulting in a Coenzyme A, a hydrogen Ion and a TDP-Fuc4NAc. Undecaprenyl N-acetyl-glucosaminyl-N-acetyl-mannosaminuronate-4-acetamido-4,6-dideoxy-D-galactose pyrophosphate then interacts with a TDP--Fuc4NAc through a 4-acetamido-4,6-dideoxy-D-galactose transferase resulting in a hydrogen ion, a dTDP and a Undecaprenyl N-acetyl-glucosaminyl-N-acetyl-mannosaminuronate-4-acetamido-4,6-dideoxy-D-galactose pyrophosphate. This compound is then transported through a protein wzxE into the periplasmic space so that it can be incorporated into the outer membrane.

## References
PMID 1722555, PMID 1730666, PMID 11024259, PMID 1379743, PMID 9278503, PMID 16738553, PMID 11673418, PMID 8366065, PMID 16397293, PMID 7517391, PMID 9097040, PMID 12621029